One subsystem of CA1 (SystemsBioinformatics/pub-data), a genome-scale metabolic model of Pseudomonas putida KT2440: 20 reactions and 32 genes.
The model file names no subsystems; reactions are grouped by the subsystem or pathway that their identifiers have in BiGG, VMH, KEGG or MetaCyc, so a group may be only a fragment of its pathway.

reaction | equation | compartment | EC | gene rule | PMID
3-deoxy-D-arabino-heptulosonate 7-phosphate synthetase | H2O + Phosphoenolpyruvate + D-Erythrose 4-phosphate => Phosphate + 2-Dehydro-3-deoxy-D-arabino-heptonate 7-phosphate | cytosol | 2.5.1.54 | PP_1866 or PP_2324 or PP_3080 | -
3-dehydroquinate synthase | 2-Dehydro-3-deoxy-D-arabino-heptonate 7-phosphate => Phosphate + 3-Dehydroquinate | cytosol | 4.2.3.4 | PP_5078 | -
3-dehydroquinate dehydratase, irreversible | 3-Dehydroquinate => H2O + 3-Dehydroshikimate | cytosol | 4.2.1.10 | PP_0560 or PP_2407 or PP_3003 | -
Shikimate dehydrogenase | H+ + NADPH + 3-Dehydroshikimate <=> NADP+ + Shikimate | cytosol | 1.1.1.282 | PP_0074 or PP_2406 or PP_2608 or PP_3002 or PP_3768 | -
Shikimate kinase | ATP + Shikimate => ADP + H+ + Shikimate 5-phosphate | cytosol | 2.7.1.71 | PP_5079 | -
3-phosphoshikimate 1-carboxyvinyltransferase | Phosphoenolpyruvate + Shikimate 5-phosphate <=> Phosphate + 5-O-(1-Carboxyvinyl)-3-phosphoshikimate | cytosol | 2.5.1.19 | PP_1770 | -
Chorismate synthase | 5-O-(1-Carboxyvinyl)-3-phosphoshikimate => Phosphate + Chorismate | cytosol | 4.2.3.5 | PP_1830 | -
Anthranilate synthase | L-Glutamine + Chorismate => L-Glutamate + H+ + Pyruvate + Anthranilate | cytosol | 4.1.3.27 | PP_0417 and PP_0420 | -
Anthranilate phosphoribosyltransferase | 5-Phospho-alpha-D-ribose 1-diphosphate + Anthranilate => Diphosphate + N-(5-Phospho-D-ribosyl)anthranilate | cytosol | 2.4.2.18 | PP_0421 or PP_3997 | -
Phosphoribosylanthranilate isomerase (irreversible) | N-(5-Phospho-D-ribosyl)anthranilate => 1-(2-Carboxyphenylamino)-1-deoxy-D-ribulose 5-phosphate | cytosol | 5.3.1.24 | PP_1995 | -
Indole-3-glycerol-phosphate synthase | H+ + 1-(2-Carboxyphenylamino)-1-deoxy-D-ribulose 5-phosphate => H2O + CO2 + C'-(3-Indolyl)-glycerol 3-phosphate | cytosol | 4.1.1.48 | PP_0422 | -
Tryptophan synthase (indoleglycerol phosphate) | L-Serine + C'-(3-Indolyl)-glycerol 3-phosphate => H2O + Glyceraldehyde 3-phosphate + L-Tryptophan | cytosol | 4.2.1.20 | PP_0082 and PP_0083 | -
Tryptophan synthase (indoleglycerol phosphate) | C'-(3-Indolyl)-glycerol 3-phosphate => Glyceraldehyde 3-phosphate + Indole | cytosol | 4.2.1.20 | PP_0082 | -
Tryptophan synthase (indole) | L-Serine + Indole => H2O + L-Tryptophan | cytosol | 4.2.1.20 | PP_0083 | -
Phenylalanine transaminase | 2-Oxoglutarate + L-Phenylalanine <=> L-Glutamate + Phenylpyruvate | cytosol | 2.6.1.9 | PP_0858 or PP_1972 or PP_2642 or PP_3590 or PP_3750 or PP_3786 or PP_4197 or PP_5275 | -
Tyrosine transaminase | 2-Oxoglutarate + L-Tyrosine <=> L-Glutamate + 3-(4-Hydroxyphenyl)pyruvate | cytosol | 2.6.1.1, 2.6.1.5, 2.6.1.57 | PP_0858 or PP_1972 or PP_3590 or PP_3750 or PP_3786 or PP_4197 | -
Chorismate mutase | Chorismate => Prephenate | cytosol | 5.4.99.5 | PP_1769 | -
Prephenate dehydrogenase | NAD+ + Prephenate => NADH + CO2 + 3-(4-Hydroxyphenyl)pyruvate | cytosol | 1.3.1.12 | PP_1770 | -
Prephenate dehydratase | H+ + Prephenate => H2O + CO2 + Phenylpyruvate | cytosol | 4.2.1.91 | PP_1769 | -
Quinate dehydrogenase | NAD+ + Quinate <=> 2 H+ + NADH + 3-Dehydroquinate | cytosol | 1.1.1.282 | PP_2406 | -

Subsystem: Tyrosine, Tryptophan, and Phenylalanine Metabolism